Pathway: Metabolic pathways - Tyto alba (Barn owl) (part 9 of 13)
KEGG pathway tala01100
Organism: Tyto alba (Barn owl) (Eukaryotes > Animals > Birds > Strigiformes)
The steps and any description are KEGG's general ones. This genome's genes are matched to them by orthology.

Further reactions:
  (S)-2,3,4,5-Tetrahydropyridine-2-carboxylate <=> L-Pipecolate. L-Pipecolate + Oxygen <=> (S)-2,3,4,5-Tetrahydropyridine-2-carboxylate + Hydrogen peroxide (R02204, EC 1.5.3.7). Catalysed by sarcosine oxidase / L-pipecolate oxidase: PIPOX.
  L-Serine <=> D-Serine (R00589, EC 5.1.1.18). Catalysed by serine racemase: SRR (104361793).
  D-Serine <=> Pyruvate. D-Serine <=> Pyruvate + Ammonia (R00221, EC 4.3.1.18). Catalysed by D-serine ammonia-lyase: 116961377.
  L-Serine <=> Dehydroalanine. L-Serine <=> Dehydroalanine + H2O (R00590, EC 4.3.1.17). Catalysed by L-serine/L-threonine ammonia-lyase: SDSL.
  L-Serine <=> L-Cysteine. L-Serine + Hydrogen sulfide <=> L-Cysteine + H2O (R00891, EC 4.2.1.22). Catalysed by cystathionine beta-synthase: 104364286, 104364287.
  L-Serine <=> 5,10-Methylenetetrahydromethanopterin. L-Serine + 5,6,7,8-Tetrahydromethanopterin <=> 5,10-Methylenetetrahydromethanopterin + Glycine + H2O (R09099, EC 2.1.2.1). Catalysed by glycine hydroxymethyltransferase: SHMT1, SHMT2.
  Chitin <=> N-Acetyl-D-glucosamine. Chitin + H2O <=> N-Acetyl-D-glucosamine + Chitin (R01206, EC 3.2.1.14). Catalysed by chitinase: 104361661.
  Chitin <=> Chitobiose. Chitin + H2O <=> Chitobiose + Chitin (R02334, EC 3.2.1.14). Catalysed by chitinase: 104361661.
  Chitobiose <=> N-Acetyl-D-glucosamine. Chitobiose + H2O <=> 2 N-Acetyl-D-glucosamine (R00022, EC 3.2.1.52). Catalysed by hexosaminidase: HEXA, HEXB.
  Uroporphyrinogen I <=> Coproporphyrinogen I. Uroporphyrinogen I <=> Coproporphyrinogen I + 4 CO2 (R04972, EC 4.1.1.37). Catalysed by uroporphyrinogen decarboxylase: UROD.
  Heme <=> Biliverdin. Heme + 3 [Reduced NADPH---hemoprotein reductase] + 3 Oxygen <=> Biliverdin + CO + Fe2+ + 3 [Oxidized NADPH---hemoprotein reductase] + 3 H2O (R00311, EC 1.14.14.18). Catalysed by heme oxygenase 1: HMOX1 (104367056); heme oxygenase 2: HMOX2 (104361706).
  Heme <=> Cytochrome c. Cytochrome c <=> Apocytochrome c + Heme (R02480, EC 4.4.1.17). Catalysed by cytochrome c heme-lyase: 104362675.
  Heme <=> Heme O. Heme + H2O + trans,trans-Farnesyl diphosphate <=> Heme O + Diphosphate (R07411, EC 2.5.1.141). Catalysed by heme o synthase: 104364513.
  Heme O <=> Heme A. Heme O + H2O + 2 Acceptor <=> Heme A + 2 Reduced acceptor (R07412, EC 1.17.99.9). Catalysed by heme a synthase: COX15 (104355577).
  L-Proline <=> Hydroxyproline. L-Proline + 2-Oxoglutarate + Oxygen <=> Hydroxyproline + Succinate + CO2 (R01252, EC 1.14.11.2). Catalysed by prolyl 4-hydroxylase: P4HA2 (104357383), P4HA3 (104365922), P4HA1 (104367892).
  Hydroxyproline <=> L-1-Pyrroline-3-hydroxy-5-carboxylate. Hydroxyproline + NAD+ <=> L-1-Pyrroline-3-hydroxy-5-carboxylate + NADH + H+ (R03291, EC 1.5.1.2). Catalysed by pyrroline-5-carboxylate reductase: PYCR1, 116964678, PYCR3.
  Hydroxyproline <=> L-1-Pyrroline-3-hydroxy-5-carboxylate. Hydroxyproline + NADP+ <=> L-1-Pyrroline-3-hydroxy-5-carboxylate + NADPH + H+ (R03293, EC 1.5.1.2). Catalysed by pyrroline-5-carboxylate reductase: PYCR1, 116964678, PYCR3.
  alpha-D-Ribose 1-phosphate <=> D-Ribose 5-phosphate (R01057, EC 5.4.2.2, 5.4.2.7). Catalysed by phosphoglucomutase: PGM1; phosphoglucomutase / phosphopentomutase: PGM2.
  UMP <=> UTP. UTP + H2O <=> UMP + Diphosphate (R00662, EC 3.6.1.9, 3.6.1.-). Catalysed by ectonucleotide pyrophosphatase/phosphodiesterase family member 1/3: ENPP3, ENPP1; putative bifunctional nucleoside triphosphate pyrophosphatase / methyltransferase: ASMTL.
  UMP <=> Uridine. UMP + H2O <=> Uridine + Orthophosphate (R00963, EC 3.1.3.5). Catalysed by 5'-nucleotidase: 104357508, 104359556, NT5M, NT5C2, NT5C, NT5C1A, 116959026; 5'-nucleotidase: NT5E.
  UMP <=> Uridine. UTP + Uridine <=> UDP + UMP (R00967). Catalysed by uridine kinase: UCK1, UCK2, UCKL1, 116965195.
  UMP <=> Uridine. GTP + Uridine <=> GDP + UMP (R00968, EC 2.7.1.48). Catalysed by uridine kinase: UCK1, UCK2, UCKL1, 116965195.
  UMP <=> Uridine. ITP + Uridine <=> IDP + UMP (R00970). Catalysed by uridine kinase: UCK1, UCK2, UCKL1, 116965195.
  UMP <=> Uridine. dGTP + Uridine <=> dGDP + UMP (R01880). Catalysed by uridine kinase: UCK1, UCK2, UCKL1, 116965195.
  UMP <=> Uridine. dTTP + Uridine <=> dTDP + UMP (R02097). Catalysed by uridine kinase: UCK1, UCK2, UCKL1, 116965195.
  UMP <=> Uridine. dCTP + Uridine <=> dCDP + UMP (R02327). Catalysed by uridine kinase: UCK1, UCK2, UCKL1, 116965195.
  UMP <=> Uridine. dUTP + Uridine <=> dUDP + UMP (R02332). Catalysed by uridine kinase: UCK1, UCK2, UCKL1, 116965195.
  Riboflavin <=> FMN. FMN + H2O <=> Riboflavin + Orthophosphate (R00548, EC 3.1.3.2). Catalysed by tartrate-resistant acid phosphatase type 5: ACP5 (116964647); low molecular weight phosphotyrosine protein phosphatase: ACP1; lysosomal acid phosphatase: ACP2 (104359025).
  FAD <=> FMN. FAD + H2O <=> AMP + FMN (R00160, EC 3.6.1.9). Catalysed by ectonucleotide pyrophosphatase/phosphodiesterase family member 1/3: ENPP3, ENPP1.
  Thiamin diphosphate <=> Thiamin monophosphate. Thiamin diphosphate + H2O <=> Thiamin monophosphate + Orthophosphate (R00615, EC 3.6.1.15). Catalysed by nucleoside-triphosphatase: NTPCR.
  Thiamin diphosphate <=> Thiamin triphosphate. Thiamin diphosphate + ADP <=> Thiamin triphosphate + AMP (R11319, EC 2.7.4.3). Catalysed by adenylate kinase: AK7, AK2, AK5, AK8, AK1, AK4.
  1-Phosphatidyl-D-myo-inositol <=> Inositol 1-phosphate. 1-Phosphatidyl-D-myo-inositol + H2O <=> Inositol 1-phosphate + 1,2-Diacyl-sn-glycerol (R03332, EC 3.1.4.11, 4.6.1.13). Catalysed by phosphatidylinositol phospholipase C, gamma-1: 104359757, PLCG1, 122152703; 1-phosphatidylinositol phosphodiesterase: 116963103; phosphatidylinositol phospholipase C, delta: PLCD1, PLCD4, PLCD3; phosphatidylinositol phospholipase C, beta: PLCB1, PLCB2, PLCB4; phosphatidylinositol phospholipase C, gamma-2: PLCG2; phosphatidylinositol phospholipase C, epsilon: PLCE1; phosphatidylinositol phospholipase C, zeta: PLCZ1; phosphatidylinositol phospholipase C, eta: PLCH1, PLCH2.
  Inositol 1-phosphate <=> myo-Inositol. Inositol 1-phosphate + H2O <=> myo-Inositol + Orthophosphate (R01185, EC 3.1.3.25). Catalysed by myo-inositol-1(or 4)-monophosphatase: IMPA1, IMPA2.
  1-Phosphatidyl-D-myo-inositol <=> 1-Phosphatidyl-1D-myo-inositol 3-phosphate. ATP + 1-Phosphatidyl-D-myo-inositol <=> ADP + 1-Phosphatidyl-1D-myo-inositol 3-phosphate (R03362, EC 2.7.1.137, 2.7.1.154). Catalysed by phosphatidylinositol 3-kinase: PIK3C3 (104368360); phosphatidylinositol-4-phosphate 3-kinase: PIK3C2A (104357153), PIK3C2G (104364002), PIK3C2B (116965595).
  1-Phosphatidyl-D-myo-inositol <=> 1-Phosphatidyl-1D-myo-inositol 3-phosphate. 1-Phosphatidyl-1D-myo-inositol 3-phosphate + H2O <=> 1-Phosphatidyl-D-myo-inositol + Orthophosphate (R03363, EC 3.1.3.64, 3.1.3.67). Catalysed by myotubularin: MTM1 (104361212); phosphatidylinositol-3,4,5-trisphosphate 3-phosphatase and dual-specificity protein phosphatase PTEN: PTEN (104357314).
  1-Phosphatidyl-D-myo-inositol <=> 1-Phosphatidyl-1D-myo-inositol 4-phosphate. 1-Phosphatidyl-1D-myo-inositol 4-phosphate + H2O <=> 1-Phosphatidyl-D-myo-inositol + Orthophosphate (R11680, EC 3.1.3.-). Catalysed by phosphatidylinositol 4-phosphatase: SACM1L (104355735); phosphatidylinositol 4-phosphatase: INPP5F (104360063).
  1-Phosphatidyl-1D-myo-inositol 4-phosphate <=> 1-Phosphatidyl-D-myo-inositol 4,5-bisphosphate. 1-Phosphatidyl-D-myo-inositol 4,5-bisphosphate + H2O <=> 1-Phosphatidyl-1D-myo-inositol 4-phosphate + Orthophosphate (R04404, EC 3.1.3.36). Catalysed by inositol polyphosphate 5-phosphatase INPP5B/F: INPP5B (104356005), OCRL (104366255); inositol polyphosphate 5-phosphatase INPP5E: INPP5E (104356069); synaptojanin: SYNJ1 (104363038), SYNJ2 (104366749).
  1-Phosphatidyl-1D-myo-inositol 4-phosphate <=> 1-Phosphatidyl-1D-myo-inositol 3,4-bisphosphate. ATP + 1-Phosphatidyl-1D-myo-inositol 4-phosphate <=> ADP + 1-Phosphatidyl-1D-myo-inositol 3,4-bisphosphate (R05795, EC 2.7.1.154). Catalysed by phosphatidylinositol-4-phosphate 3-kinase: PIK3C2A, PIK3C2G, PIK3C2B.
  1-Phosphatidyl-1D-myo-inositol 3,4-bisphosphate <=> 1-Phosphatidyl-1D-myo-inositol 3-phosphate. 1-Phosphatidyl-1D-myo-inositol 3,4-bisphosphate + H2O <=> 1-Phosphatidyl-1D-myo-inositol 3-phosphate + Orthophosphate (R07299, EC 3.1.3.66). Catalysed by inositol polyphosphate-4-phosphatase: INPP4A, INPP4B.
  (GlcN)1 (Ino-P)1 <=> 6-(alpha-D-glucosaminyl)-1D-myo-inositol. G00144 + H2O <=> 6-(alpha-D-glucosaminyl)-1D-myo-inositol + Phosphatidate (R06623, EC 3.1.4.50). Catalysed by glycosylphosphatidylinositol phospholipase D: GPLD1 (104368490).
  (GlcN)1 (Ino(acyl)-P)1 (Man)3 (EtN)1 (P)1 <=> (GlcN)1 (Ino(acyl)-P)1 (Man)4 (EtN)1 (P)1. Dolichyl phosphate D-mannose + G00149 <=> Dolichyl phosphate + G00140 (R07129, EC 2.4.1.-). Catalysed by GPI mannosyltransferase 4: PIGZ (104361763).
  (GlcN)1 (Ino(acyl)-P)1 (Man)4 (EtN)1 (P)1 <=> (GlcN)1 (Ino(acyl)-P)1 (Man)4 (EtN)2 (P)2. Phosphatidylethanolamine + G00140 <=> 1,2-Diacyl-sn-glycerol + G00141 (R05923, EC 2.7.-.-). Catalysed by GPI ethanolamine phosphate transferase 2/3 subunit F: PIGF; GPI ethanolamine phosphate transferase 3 subunit O: PIGO.
  (GlcN)1 (Ino(acyl)-P)1 (Man)4 (EtN)2 (P)2 <=> (GlcN)1 (Ino(acyl)-P)1 (Man)4 (EtN)3 (P)3. Phosphatidylethanolamine + G00141 <=> 1,2-Diacyl-sn-glycerol + G00151 (R05924, EC 2.7.-.-). Catalysed by GPI ethanolamine phosphate transferase 2/3 subunit F: PIGF; ethanolamine phosphate transferase 2 subunit G: PIGG.
  2-Polyprenyl-6-methoxyphenol <=> 2-Polyprenyl-6-methoxy-1,4-benzoquinone. 2-Polyprenyl-6-methoxyphenol + Oxygen <=> 2-Polyprenyl-6-methoxy-1,4-benzoquinone + H2O (R08773, EC 1.14.13.-). Catalysed by 4-hydroxy-3-polyprenylbenzoate 5-hydroxylase / 2-methoxy-6-polyprenylphenol 4-hydroxylase: COQ6.
  2-Polyprenyl-6-methoxy-1,4-benzoquinone <=> 2-Polyprenyl-3-methyl-6-methoxy-1,4-benzoquinone. 2-Polyprenyl-6-methoxy-1,4-benzoquinone + S-Adenosyl-L-methionine <=> 2-Polyprenyl-3-methyl-6-methoxy-1,4-benzoquinone + S-Adenosyl-L-homocysteine (R08774). Catalysed by 2-methoxy-6-polyprenyl-1,4-benzoquinol methylase: COQ5.
  2-Polyprenyl-3-methyl-6-methoxy-1,4-benzoquinone <=> 2-Polyprenyl-3-methyl-5-hydroxy-6-methoxy-1,4-benzoquinone. 2-Polyprenyl-3-methyl-6-methoxy-1,4-benzoquinone + Reduced acceptor + Oxygen <=> 2-Polyprenyl-3-methyl-5-hydroxy-6-methoxy-1,4-benzoquinone + Acceptor + H2O (R08775, EC 1.14.13.-). Catalysed by 3-demethoxyubiquinol 3-hydroxylase: COQ7.
  UDP-glucose <=> D-Glucose 1-phosphate. UDP-glucose + H2O <=> UMP + D-Glucose 1-phosphate (R00287, EC 3.6.1.9). Catalysed by ectonucleotide pyrophosphatase/phosphodiesterase family member 1/3: ENPP3, ENPP1.
  Sucrose <=> D-Glucose + D-Fructose. Sucrose + H2O <=> D-Fructose + D-Glucose (R00801, EC 3.2.1.20). Catalysed by maltase-glucoamylase: 104357119, SI; lysosomal alpha-glucosidase: 104365775, GAA (116960950); neutral alpha-glucosidase C: GANC (104359492).
  D-Glucose 1-phosphate <=> alpha-D-Glucose 1,6-bisphosphate. 3-Phospho-D-glyceroyl phosphate + D-Glucose 1-phosphate <=> 3-Phospho-D-glycerate + alpha-D-Glucose 1,6-bisphosphate (R01660, EC 2.7.1.106). Catalysed by glucose-1,6-bisphosphate synthase: PGM2L1 (104359124).
  Cellobiose <=> D-Glucose. Cellobiose + H2O <=> 2 D-Glucose (R00306, EC 3.2.1.21). Catalysed by beta-glucosidase: 116962668.
  Cellodextrin <=> Cellobiose. Cellodextrin + (n-2) H2O <=> (n-2) D-Glucose + Cellobiose (R02887, EC 3.2.1.21). Catalysed by beta-glucosidase: 116962668.
  beta-D-Glucoside <=> D-Glucose. beta-D-Glucoside + H2O <=> D-Glucose + ROH (R03527, EC 3.2.1.21). Catalysed by beta-glucosidase: 116962668.
  UDP-glucuronate <=> D-Glucuronate. UDP-glucuronate + H2O <=> UDP + D-Glucuronate (R08615, EC 2.4.1.17). Catalysed by glucuronosyltransferase: 104359468, 104360199.
  D-Glucuronolactone <=> D-Glucarate. D-Glucuronolactone + NAD+ + 2 H2O <=> D-Glucarate + NADH + H+ (R02957, EC 1.2.1.3). Catalysed by aldehyde dehydrogenase (NAD+): 104367462, 104367463, ALDH2, ALDH16A1; aldehyde dehydrogenase family 9 member A1: ALDH9A1; aldehyde dehydrogenase family 7 member A1: ALDH7A1.
  L-Arabitol <=> L-Arabinose. L-Arabitol + NAD+ <=> L-Arabinose + NADH + H+ (R01758, EC 1.1.1.21). Catalysed by aldehyde reductase: 104363534, 104368191, 122152380, 122153699.
  L-Arabitol <=> L-Arabinose. L-Arabitol + NADP+ <=> L-Arabinose + NADPH + H+ (R01759, EC 1.1.1.21). Catalysed by aldehyde reductase: 104363534, 104368191, 122152380, 122153699.
  (GlcNAc)3 (Man)3 (Asn)1 <=> (GlcNAc)3 (LFuc)1 (Man)3 (Asn)1. GDP-L-fucose + G00014 <=> GDP + G10770 (R09319, EC 2.4.1.68). Catalysed by glycoprotein 6-alpha-L-fucosyltransferase: FUT8.
  (Gal)1 (GlcNAc)3 (LFuc)1 (Man)3 (Asn)1 <=> (Gal)1 (GlcNAc)2 (LFuc)1 (Man)3 (Asn)1. G13057 + H2O <=> N-Acetyl-D-glucosamine + G13058 (R09323, EC 3.2.1.52). Catalysed by hexosaminidase: HEXD (104355818), 116961354.
  Indole-3-acetaldehyde <=> Indole-3-acetate. Indole-3-acetaldehyde + NAD+ + H2O <=> Indole-3-acetate + NADH + H+ (R02678, EC 1.2.1.3). Catalysed by aldehyde dehydrogenase (NAD+): 104367462, 104367463, ALDH2, ALDH16A1; aldehyde dehydrogenase family 9 member A1: ALDH9A1; aldehyde dehydrogenase family 7 member A1: ALDH7A1.
  L-Tryptophan <=> Indolepyruvate. L-Tryptophan + H2O + Oxygen <=> Indolepyruvate + Ammonia + Hydrogen peroxide (R00677, EC 1.4.3.2). Catalysed by L-amino-acid oxidase: IL4I1.
  3,4-Dihydroxyphenylacetaldehyde <=> 3,4-Dihydroxyphenylacetate. 3,4-Dihydroxyphenylacetaldehyde + NAD+ + H2O <=> 3,4-Dihydroxyphenylacetate + NADH + H+ (R03300, EC 1.2.1.5). Catalysed by aldehyde dehydrogenase (NAD(P)+): ALDH3B1, 116961870.
  3,4-Dihydroxyphenylacetaldehyde <=> 3,4-Dihydroxyphenylacetate. 3,4-Dihydroxyphenylacetaldehyde + NADP+ + H2O <=> 3,4-Dihydroxyphenylacetate + NADPH + H+ (R03302, EC 1.2.1.5). Catalysed by aldehyde dehydrogenase (NAD(P)+): ALDH3B1, 116961870.
  L-Formylkynurenine <=> Formylanthranilate. L-Formylkynurenine + H2O <=> Formylanthranilate + L-Alanine (R03936, EC 3.7.1.3). Catalysed by kynureninase: KYNU.
  Formylanthranilate <=> Anthranilate. Formylanthranilate + H2O <=> Formate + Anthranilate (R00988, EC 3.5.1.9). Catalysed by arylformamidase: AFMID.
  Anthranilate <=> L-Kynurenine. L-Kynurenine + H2O <=> Anthranilate + L-Alanine (R00987, EC 3.7.1.3). Catalysed by kynureninase: KYNU.
  L-Kynurenine <=> 4-(2-Aminophenyl)-2,4-dioxobutanoate. L-Kynurenine + 2-Oxoglutarate <=> 4-(2-Aminophenyl)-2,4-dioxobutanoate + L-Glutamate (R01956, EC 2.6.1.7). Catalysed by kynurenine---oxoglutarate transaminase / cysteine-S-conjugate beta-lyase / glutamine---phenylpyruvate transaminase: KYAT3, KYAT1; kynurenine/2-aminoadipate aminotransferase: AADAT.
  3-Hydroxyanthranilate <=> Cinnavalininate. 2 3-Hydroxyanthranilate + 4 Oxygen <=> Cinnavalininate + 2 Superoxide + 2 Hydrogen peroxide + 2 H+ (R02670, EC 1.11.1.6). Catalysed by catalase: CAT.
  Nicotinate D-ribonucleotide <=> Nicotinate. Nicotinate D-ribonucleotide + Diphosphate + ADP + Orthophosphate <=> Nicotinate + 5-Phospho-alpha-D-ribose 1-diphosphate + ATP + H2O + H+ (R01724, EC 6.3.4.21). Catalysed by nicotinate phosphoribosyltransferase: NAPRT (116961640), 116964677.
  Nicotinamide <=> 1-Methylnicotinamide. S-Adenosyl-L-methionine + Nicotinamide + H+ <=> S-Adenosyl-L-homocysteine + 1-Methylnicotinamide (R01269, EC 2.1.1.1). Catalysed by nicotinamide N-methyltransferase: NNMT (116964808).
  1-Methylnicotinamide <=> N1-Methyl-4-pyridone-5-carboxamide. 1-Methylnicotinamide + Oxygen + H2O <=> N1-Methyl-4-pyridone-5-carboxamide + Hydrogen peroxide + H+ (R04085, EC 1.2.3.1). Catalysed by aldehyde oxidase: 104368060.
  1-Methylnicotinamide <=> N1-Methyl-2-pyridone-5-carboxamide. 1-Methylnicotinamide + Oxygen + H2O <=> N1-Methyl-2-pyridone-5-carboxamide + Hydrogen peroxide + H+ (R08408, EC 1.2.3.1). Catalysed by aldehyde oxidase: 104368060.
  Nicotinate D-ribonucleotide <=> Deamino-NAD+. Deamino-NAD+ + H2O <=> AMP + Nicotinate D-ribonucleotide (R03004, EC 3.6.1.22, 3.6.1.9). Catalysed by ectonucleotide pyrophosphatase/phosphodiesterase family member 1/3: ENPP3, ENPP1; NAD+ diphosphatase: NUDT13 (104358985), NUDT12 (104364058).
  Nicotinate D-ribonucleotide <=> Nicotinate D-ribonucleoside. Nicotinate D-ribonucleotide + H2O <=> Nicotinate D-ribonucleoside + Orthophosphate (R03346, EC 3.1.3.5). Catalysed by 5'-nucleotidase: 104357508, 104359556, NT5M, NT5C2, NT5C, NT5C1A, 116959026; 5'-nucleotidase: NT5E.
  Nicotinate D-ribonucleoside <=> Nicotinate. Nicotinate D-ribonucleoside + Orthophosphate <=> Nicotinate + alpha-D-Ribose 1-phosphate + H+ (R02295, EC 2.4.2.1). Catalysed by purine-nucleoside phosphorylase: PNP.
  Nicotinate D-ribonucleotide <=> Nicotinate D-ribonucleoside. Nicotinate D-ribonucleotide + ADP <=> Nicotinate D-ribonucleoside + ATP (R03347, EC 2.7.1.173). Catalysed by nicotinamide/nicotinate riboside kinase: NMRK2 (104355721), 104356297.
  NAD+ <=> Nicotinamide. NAD+ + H2O <=> Nicotinamide + ADP-ribose (R00102, EC 3.2.2.6). Catalysed by ADP-ribosyl cyclase 1: CD38 (104357985); ADP-ribosyl cyclase 2: BST1 (104360998); NAD(+) hydrolase SARM1: SARM1 (104364271).
  NAD+ <=> NADP+. ATP + NAD+ <=> ADP + NADP+ (R00104, EC 2.7.1.23). Catalysed by NAD+ kinase: NADK (104355791), NADK2 (104365381).
  NAD+ <=> Nicotinamide. NAD+ + Histone N6-acetyl-L-lysine + H2O <=> Nicotinamide + Histone-L-lysine + O-Acetyl-ADP-ribose + H+ (R10633, EC 2.3.1.286). Catalysed by NAD-dependent protein deacetylase sirtuin 1: SIRT1 (104358012); NAD-dependent protein deacetylase sirtuin 3: SIRT3 (104365567); NAD-dependent protein deacetylase/lipoamidase sirtuin 4: SIRT4 (104356586); NAD-dependent protein deacetylase sirtuin 5: SIRT5 (104363471); NAD-dependent protein deacetylase sirtuin 6: SIRT6 (104357162); NAD-dependent protein deacetylase sirtuin 7: SIRT7 (104366341).
  NAD+ <=> Nicotinamide. NAD+ + Protein N6-acetyl-L-lysine + H2O <=> Nicotinamide + Protein lysine + O-Acetyl-ADP-ribose + H+ (R10634, EC 2.3.1.286). Catalysed by NAD-dependent protein deacetylase sirtuin 1: SIRT1; NAD-dependent protein deacetylase sirtuin 3: SIRT3; NAD-dependent protein deacetylase/lipoamidase sirtuin 4: SIRT4; NAD-dependent protein deacetylase sirtuin 5: SIRT5; NAD-dependent protein deacetylase sirtuin 6: SIRT6; NAD-dependent protein deacetylase sirtuin 7: SIRT7.
  NAD+ <=> NADP+. NADPH + NAD+ + H+ <=> NADP+ + NADH + H+ (R13176, EC 7.1.1.1). Catalysed by proton-translocating NAD(P)+ transhydrogenase: NNT (104357072).
  dGDP <=> dGTP. dGTP + Pyruvate <=> dGDP + Phosphoenolpyruvate (R01858, EC 2.7.1.40). Catalysed by pyruvate kinase: PKM.
  dGDP <=> dGMP. ATP + dGMP <=> ADP + dGDP (R02090, EC 2.7.4.8). Catalysed by guanylate kinase: GUK1.
  dCDP <=> dCMP. ATP + dCMP <=> ADP + dCDP (R01665, EC 2.7.4.14). Catalysed by UMP-CMP kinase: CMPK1; UMP-CMP kinase 2, mitochondrial: CMPK2.
  Links Enzyme N6-(lipoyl)lysine + 4-Methyl-2-oxopentanoate and [Dihydrolipoyllysine-residue (2-methylpropanoyl)transferase] S-(3-methylbutanoyl)dihydrolipoyllysine. 4-Methyl-2-oxopentanoate + Enzyme N6-(lipoyl)lysine <=> [Dihydrolipoyllysine-residue (2-methylpropanoyl)transferase] S-(3-methylbutanoyl)dihydrolipoyllysine + CO2 (R01702, EC 1.2.4.4). Catalysed by 2-oxoisovalerate dehydrogenase E1 component subunit beta: BCKDHB.
  L-Arginine <=> N(omega)-Hydroxyarginine. L-Arginine + Oxygen + NADPH + H+ <=> N(omega)-Hydroxyarginine + NADP+ + H2O (R00558, EC 1.14.13.39). Catalysed by nitric-oxide synthase, brain: NOS1 (104361402); nitric-oxide synthase, inducible: NOS2 (104367550).
  N(omega)-Hydroxyarginine <=> Nitric oxide. NADPH + 2 N(omega)-Hydroxyarginine + 2 Oxygen + H+ <=> NADP+ + 2 Nitric oxide + 2 L-Citrulline + 2 H2O (R00111, EC 1.14.13.39). Catalysed by nitric-oxide synthase, brain: NOS1; nitric-oxide synthase, inducible: NOS2.
  4-Guanidinobutanoate <=> 4-Aminobutanoate. L-Arginine + 4-Aminobutanoate <=> L-Ornithine + 4-Guanidinobutanoate (R01989, EC 2.1.4.1). Catalysed by glycine amidinotransferase: GATM.
  4-Aminobutanoate <=> Homocarnosine. ATP + L-Histidine + 4-Aminobutanoate <=> ADP + Orthophosphate + Homocarnosine (R01991, EC 6.3.2.11). Catalysed by carnosine synthase: CARNS1.
  4-Aminobutanoate <=> Homocarnosine. Homocarnosine + H2O <=> 4-Aminobutanoate + L-Histidine (R01992, EC 3.4.13.18, 3.4.13.20). Catalysed by beta-Ala-His dipeptidase: CNDP1; cytosolic nonspecific dipeptidase: CNDP2.
  4-Guanidinobutanoate <=> 4-Aminobutanoate. 4-Guanidinobutanoate + H2O <=> 4-Aminobutanoate + Urea (R01990, EC 3.5.3.7). Catalysed by taurocyamine/4-guanidinobutanoate/3-guanidinopropanoate hydrolase: AGMAT (104360602).
  D-Arginine <=> 5-Guanidino-2-oxopentanoate. D-Arginine + H2O + Oxygen <=> 5-Guanidino-2-oxopentanoate + Ammonia + Hydrogen peroxide (R02923, EC 1.4.3.3). Catalysed by D-amino-acid oxidase: DAO.
  L-Citrulline <=> L-Arginine. 2 L-Arginine + 4 Oxygen + 3 NADPH + 3 H+ <=> 2 Nitric oxide + 2 L-Citrulline + 3 NADP+ + 4 H2O (R00557, EC 1.14.13.39). Catalysed by nitric-oxide synthase, brain: NOS1; nitric-oxide synthase, inducible: NOS2.
  Pyridoxal phosphate <=> Pyridoxamine phosphate. Pyridoxamine phosphate + H2O + Oxygen <=> Pyridoxal phosphate + Ammonia + Hydrogen peroxide (R00277, EC 1.4.3.5). Catalysed by pyridoxamine 5'-phosphate oxidase: PNPO.
  Pyridoxamine phosphate <=> Pyridoxamine. ATP + Pyridoxamine <=> ADP + Pyridoxamine phosphate (R02493, EC 2.7.1.35). Catalysed by pyridoxine kinase: PDXK.
  Pyridoxamine phosphate <=> Pyridoxamine. Pyridoxamine + Orthophosphate <=> Pyridoxamine phosphate + H2O (R02494, EC 3.1.3.74). Catalysed by pyridoxal phosphatase: PDXP; pyridoxal phosphate phosphatase PHOSPHO2: PHOSPHO2.
  D-Gluconic acid <=> D-Glucono-1,5-lactone. D-Glucono-1,5-lactone + H2O <=> D-Gluconic acid (R01519, EC 3.1.1.17). Catalysed by gluconolactonase: 104357622, 104368274.
  D-Gluconic acid <=> 6-Phospho-D-gluconate. ATP + D-Gluconic acid <=> ADP + 6-Phospho-D-gluconate (R01737, EC 2.7.1.12). Catalysed by gluconokinase: IDNK (104366872).
  Tryptamine <=> Indole-3-acetaldehyde. Tryptamine + H2O + Oxygen <=> Indole-3-acetaldehyde + Ammonia + Hydrogen peroxide (R02173, EC 1.4.3.4). Catalysed by monoamine oxidase: 104364021, 104364022.
  Pregnenolone <=> 3beta-Hydroxypregn-5-en-20-one sulfate. Pregnenolone + Sulfate <=> 3beta-Hydroxypregn-5-en-20-one sulfate + H2O (R08942, EC 3.1.6.2). Catalysed by steryl-sulfatase: STS.
  17alpha-Hydroxyprogesterone <=> Androstenedione. 17alpha-Hydroxyprogesterone + [Reduced NADPH---hemoprotein reductase] + Oxygen <=> Androstenedione + Acetate + [Oxidized NADPH---hemoprotein reductase] + H2O (R08518, EC 1.14.14.32). Catalysed by steroid 17alpha-monooxygenase / 17alpha-hydroxyprogesterone deacetylase: 104366646.
  11beta-Hydroxyandrost-4-ene-3,17-dione <=> Adrenosterone. 11beta-Hydroxyandrost-4-ene-3,17-dione + NADP+ <=> Adrenosterone + NADPH + H+ (R04758, EC 1.1.1.146). Catalysed by corticosteroid 11-beta-dehydrogenase isozyme 1: 104365605, 104367640.
  Androstenedione <=> 5alpha-Androstane-3,17-dione. 5alpha-Androstane-3,17-dione + NADP+ <=> Androstenedione + NADPH + H+ (R10242, EC 1.3.1.22). Catalysed by 3-oxo-5-alpha-steroid 4-dehydrogenase 1: 104356347, 122153951; 3-oxo-5-alpha-steroid 4-dehydrogenase 2: SRD5A2; 3-oxo-5-alpha-steroid 4-dehydrogenase 3 / polyprenol reductase: SRD5A3.
  5alpha-Androstane-3,17-dione <=> Dihydrotestosterone. 5alpha-Androstane-3,17-dione + NADPH + H+ <=> Dihydrotestosterone + NADP+ (R13220, EC 1.1.1.64). Catalysed by testosterone 17beta-dehydrogenase (NADP+): HSD17B3.
  Androsterone <=> 5alpha-Androstane-3,17-dione. Androsterone + NAD+ <=> 5alpha-Androstane-3,17-dione + NADH + H+ (R02476, EC 1.1.1.-). Catalysed by 11-cis-retinol dehydrogenase / 3alpha-hydroxysteroid dehydrogenase: RDH5; retinol dehydrogenase / 3alpha-hydroxysteroid dehydrogenase: DHRS9.
  Androsterone <=> Androsterone glucuronide. Androsterone + UDP-glucuronate <=> Androsterone glucuronide + UDP (R02478, EC 2.4.1.17). Catalysed by glucuronosyltransferase: 104359468, 104360199.
  Progesterone <=> 5beta-Pregnane-3,20-dione. 5beta-Pregnane-3,20-dione + Acceptor <=> Progesterone + Reduced acceptor (R02215, EC 1.3.99.6). Catalysed by 3-oxo-5-beta-steroid 4-dehydrogenase: AKR1D1.
  Progesterone <=> 5beta-Pregnane-3,20-dione. Progesterone + NADPH + H+ <=> 5beta-Pregnane-3,20-dione + NADP+ (R02219, EC 1.3.1.3). Catalysed by 3-oxo-5-beta-steroid 4-dehydrogenase: AKR1D1.
  Dehydroepiandrosterone <=> Dehydroepiandrosterone sulfate. Dehydroepiandrosterone sulfate + H2O <=> Dehydroepiandrosterone + Sulfate (R03404, EC 3.1.6.2). Catalysed by steryl-sulfatase: STS.
  Estrone <=> Estradiol-17beta. Estradiol-17beta + NAD+ <=> Estrone + NADH + H+ (R02352, EC 1.1.1.62). Catalysed by 17beta-estradiol 17-dehydrogenase: HSD17B1 (116964523), 122152833; 17beta-estradiol 17-dehydrogenase / very-long-chain 3-oxoacyl-CoA reductase: HSD17B12 (116965826); 17beta-estradiol 17-dehydrogenase / 3alpha(17beta)-hydroxysteroid dehydrogenase (NAD+): HSD17B2; 17beta-estradiol 17-dehydrogenase / 3beta-hydroxysteroid 3-dehydrogenase: HSD17B7.
  Estradiol-17beta <=> 19-Oxotestosterone. 19-Oxotestosterone + Oxygen + [Reduced NADPH---hemoprotein reductase] <=> Estradiol-17beta + Formate + [Oxidized NADPH---hemoprotein reductase] + H2O (R03087, EC 1.14.14.14). Catalysed by aromatase: 104362311.
  19-Oxotestosterone <=> 19-Hydroxytestosterone. 19-Hydroxytestosterone + [Reduced NADPH---hemoprotein reductase] + Oxygen <=> 19-Oxotestosterone + [Oxidized NADPH---hemoprotein reductase] + 2 H2O (R04761, EC 1.14.14.14). Catalysed by aromatase: 104362311.
  19-Hydroxytestosterone <=> Testosterone. Testosterone + [Reduced NADPH---hemoprotein reductase] + Oxygen <=> 19-Hydroxytestosterone + [Oxidized NADPH---hemoprotein reductase] + H2O (R02501, EC 1.14.14.14). Catalysed by aromatase: 104362311.
  Testosterone <=> Androstenediol. Testosterone + H+ + NADH <=> Androstenediol + NAD+ (R02499, EC 1.1.1.145, 5.3.3.1). Catalysed by 3beta-hydroxy-Delta5-steroid dehydrogenase / steroid Delta-isomerase: 104357901.
  Estriol <=> 16alpha-Hydroxyestrone. Estriol + NAD+ <=> 16alpha-Hydroxyestrone + NADH + H+ (R04681, EC 1.1.1.62). Catalysed by 17beta-estradiol 17-dehydrogenase: HSD17B1, 122152833; 17beta-estradiol 17-dehydrogenase / very-long-chain 3-oxoacyl-CoA reductase: HSD17B12; 17beta-estradiol 17-dehydrogenase / 3alpha(17beta)-hydroxysteroid dehydrogenase (NAD+): HSD17B2; 17beta-estradiol 17-dehydrogenase / 3beta-hydroxysteroid 3-dehydrogenase: HSD17B7.
  Estriol <=> 16alpha-Hydroxyestrone. Estriol + NADP+ <=> 16alpha-Hydroxyestrone + NADPH + H+ (R04682, EC 1.1.1.62). Catalysed by 17beta-estradiol 17-dehydrogenase: HSD17B1, 122152833; 17beta-estradiol 17-dehydrogenase / very-long-chain 3-oxoacyl-CoA reductase: HSD17B12; 17beta-estradiol 17-dehydrogenase / 3alpha(17beta)-hydroxysteroid dehydrogenase (NAD+): HSD17B2; 17beta-estradiol 17-dehydrogenase / 3beta-hydroxysteroid 3-dehydrogenase: HSD17B7.
  Estrone <=> Estradiol-17beta. Estradiol-17beta + NADP+ <=> Estrone + NADPH + H+ (R02353, EC 1.1.1.62). Catalysed by 17beta-estradiol 17-dehydrogenase: HSD17B1, 122152833; 17beta-estradiol 17-dehydrogenase / very-long-chain 3-oxoacyl-CoA reductase: HSD17B12; 17beta-estradiol 17-dehydrogenase / 3alpha(17beta)-hydroxysteroid dehydrogenase (NAD+): HSD17B2; 17beta-estradiol 17-dehydrogenase / 3beta-hydroxysteroid 3-dehydrogenase: HSD17B7.
  Estrone <=> 16alpha-Hydroxyestrone. Estrone + H+ + Oxygen + NADPH <=> 16alpha-Hydroxyestrone + NADP+ + H2O (R02356, EC 1.14.14.1). Catalysed by cytochrome P450 family 3 subfamily A: 104362186.
  Thymidine <=> dTMP. ATP + Thymidine <=> ADP + dTMP (R01567, EC 2.7.1.21). Catalysed by thymidine kinase: TK1 (104355990), TK2 (104362060).
  dTMP <=> dTDP. dTDP + H2O <=> dTMP + Orthophosphate (R02092, EC 3.6.1.5). Catalysed by apyrase: 104358206, ENTPD1, 104363868, ENTPD3, 116964210.
  dTDP <=> dTTP. dTTP + H2O <=> dTDP + Orthophosphate (R02095, EC 3.6.1.5). Catalysed by apyrase: 104358206, ENTPD1, 104363868, ENTPD3, 116964210.
  dTTP <=> dTMP. dTTP + H2O <=> dTMP + Diphosphate (R11323, EC 3.6.1.9, 3.6.1.-). Catalysed by ectonucleotide pyrophosphatase/phosphodiesterase family member 1/3: ENPP3, ENPP1; putative bifunctional nucleoside triphosphate pyrophosphatase / methyltransferase: ASMTL.
  Thymidine <=> dTMP. dTMP + H2O <=> Thymidine + Orthophosphate (R01569, EC 3.1.3.5, 3.1.3.89). Catalysed by 5'-nucleotidase: 104357508, 104359556, NT5M, NT5C2, NT5C, NT5C1A, 116959026; 5'-deoxynucleotidase: HDDC2; 5'-nucleotidase: NT5E.
  iGb3-Cer + UDP-N-acetyl-D-galactosamine <=> iGb4-Cer. UDP-N-acetyl-D-galactosamine + iGb3-Cer <=> UDP + iGb4-Cer (R11321, EC 2.4.1.79). Catalysed by galactosylgalactosylglucosylceramide beta-D-acetylgalactosaminyltransferase: B3GALNT1.
  iGb4-Cer + UDP-N-acetyl-D-galactosamine <=> (Gal)2 (GalNAc)2 (Glc)1 (Cer)1. UDP-N-acetyl-D-galactosamine + iGb4-Cer <=> UDP + G02977 (R11322, EC 2.4.1.88). Catalysed by globoside alpha-N-acetylgalactosaminyltransferase: GBGT1 (104363600).
  Thomsen-Friedenreich antigen <=> Sialyl T antigen. CMP-N-acetylneuraminate + Thomsen-Friedenreich antigen <=> CMP + Sialyl T antigen (R05913, EC 2.4.3.4). Catalysed by beta-galactoside alpha-2,3-sialyltransferase (sialyltransferase 4A): ST3GAL1 (104360705); beta-galactoside alpha-2,3-sialyltransferase (sialyltransferase 4B): ST3GAL2 (116960327).
